SRR9205626.asm1 (Gibbons-Lab/2021_microbiome_course_data): 4 hydroxyphenylacetate catabolism
Organism: an organism or community that the file does not name
5 reactions and 1 gene.
The model file names no subsystems; reactions are grouped by the subsystem or pathway that their identifiers have in BiGG, VMH, KEGG or MetaCyc, so a group may be only a fragment of its pathway.

1. 4 hydroxyphenylacetate 3 monooxygenase nadh (HPA3MO), EC 1.14.14.9
   4-Hydroxyphenylacetate + H+ + NADH + O2 => 3-4-Dihydroxyphenylacetate + H2O + NAD+  (cytosol)

2. 3 4 dihydroxyphenylacetate 2 3 dioxygenase (DHPDO), EC 1.13.11.15
   3-4-Dihydroxyphenylacetate + O2 => 2-Hydroxy-5-carboxymethylmuconate-Semialdehyde + H+  (cytosol)

3. 4 carboxy 2 hydroxymuconate 6 semialdehyde dehydrogenase (CMCMSAD), EC 1.1.1.312, 1.2.1.60
   2-Hydroxy-5-carboxymethylmuconate-Semialdehyde + H2O + NAD+ => 5-Carboxymethyl-2-hydroxymuconate + 2 H+ + NADH  (cytosol)

4. 5 carboxymethyl 2 hydroxymuconate delta isomerase (CMHMI), EC 5.3.3.10
   5-Carboxymethyl-2-hydroxymuconate => 5-Carboxy-2-oxohept-3-enedioate  (cytosol)

5. 5 carboxy 2 oxohept 3 enedioate decarboxylation (OPTCCL)
   5-Carboxy-2-oxohept-3-enedioate + H+ => 2-Hydroxyhepta-2-4-dienedioate + CO2  (cytosol)
   Genes: k141_96_51